AGORA2 Klebsiella pneumoniae subsp pneumoniae KPNIH2: ROS detoxification
Organism: Klebsiella pneumoniae subsp pneumoniae KPNIH2
3 reactions and 6 genes.
Reactions are grouped by the subsystem they have in other AGORA2 strains.

reaction | equation | compartment | EC | gene rule | PMID
SPODM: Superoxide Dismutase | 2 H+ + 2 superoxide => Hydrogen peroxide + O2 | cytoplasm | 1.15.1.1 | KPNIH2_RS09610 or KPNIH2_RS07010 or KPNIH2_RS07060 | -
THIORDXi: hydrogen peroxide reductase (thioredoxin) | Hydrogen peroxide + Reduced thioredoxin => 2 H2O + Oxidized thioredoxin | cytoplasm | 1.11.1.7 | KPNIH2_RS05925 | -
r0010: Hydrogen-Peroxide:Hydrogen-Peroxide Oxidoreductase Ec:1.11.1.6 | 2 Hydrogen peroxide => 2 H2O + O2 | cytoplasm | 1.11.1.6 | KPNIH2_RS08745 or KPNIH2_RS09335 or KPNIH2_RS08745 or KPNIH2_RS09335 | -